# Biosynthesis of amino acids - Xylella fastidiosa subsp. fastidiosa GB514
KEGG pathway xff01230
Organism: Xylella fastidiosa subsp. fastidiosa GB514 (Prokaryotes > Bacteria > other Gammaproteobacteria > Xylella)
The steps and any description are KEGG's general ones. This genome's genes are matched to them by orthology.
Class: Pathway map

This map presents a modular architecture of the biosynthesis pathways of twenty amino acids, which may be viewed as consisting of the core part and its extensions. The core part is the KEGG module for conversion of three-carbon compounds from glyceraldehyde-3P to pyruvate, together with the pathways around serine and glycine. This KEGG module is the most conserved one in the KEGG MODULE database and is found in almost all the completely sequenced genomes. The extensions are the pathways containing the reaction modules RM001, RM033, RM032, and RM002 for biosynthesis of branched-chain amino acids (left) and basic amino acids (bottom), and the pathways for biosynthesis of histidine and aromatic amino acids (top right). It is interesting to note that the so-called essential amino acids that cannot be synthesized in human and other organisms generally appear in these extensions. Furthermore, the bottom extension of basic amino acids appears to be most divergent containing multiple pathways for lysine biosynthesis and multiple gene sets for arginine biosynthesis.

Valine/isoleucine biosynthesis, pyruvate => valine / 2-oxobutanoate => isoleucine (module M00019, complete in this genome):
(1) Pyruvate => (S)-2-Acetolactate. (S)-2-Acetolactate + CO2 <=> 2 Pyruvate (R00226, EC 2.2.1.6). Catalysed by acetolactate synthase I/II/III large subunit: XFLM_10970; acetolactate synthase II small subunit: XFLM_10975.
(2) (S)-2-Acetolactate <=> 3-Hydroxy-3-methyl-2-oxobutanoic acid (R05071, EC 1.1.1.86). Catalysed by ketol-acid reductoisomerase: XFLM_10965.
(3) 3-Hydroxy-3-methyl-2-oxobutanoic acid => (R)-2,3-Dihydroxy-3-methylbutanoate. (R)-2,3-Dihydroxy-3-methylbutanoate + NADP+ <=> 3-Hydroxy-3-methyl-2-oxobutanoic acid + NADPH + H+ (R04440, EC 1.1.1.86). Catalysed by ketol-acid reductoisomerase: XFLM_10965.
- Alternative to steps 2-3: (S)-2-Acetolactate => (R)-2,3-Dihydroxy-3-methylbutanoate. (R)-2,3-Dihydroxy-3-methylbutanoate + NADP+ <=> (S)-2-Acetolactate + NADPH + H+ (R04439, EC 1.1.1.86). Catalysed by ketol-acid reductoisomerase: XFLM_10965.
(4) (R)-2,3-Dihydroxy-3-methylbutanoate => 3-Methyl-2-oxobutanoic acid. (R)-2,3-Dihydroxy-3-methylbutanoate <=> 3-Methyl-2-oxobutanoic acid + H2O (R04441, EC 4.2.1.9). Catalysed by dihydroxy-acid dehydratase: XFLM_05630.
(5) 3-Methyl-2-oxobutanoic acid <=> L-Valine. L-Valine + 2-Oxoglutarate <=> 3-Methyl-2-oxobutanoic acid + L-Glutamate (R01214, EC 2.6.1.42). Catalysed by branched-chain amino acid aminotransferase: XFLM_09695.
(6) New starting compound: 2-Oxobutanoate => (S)-2-Aceto-2-hydroxybutanoate. Pyruvate + 2-Oxobutanoate <=> (S)-2-Aceto-2-hydroxybutanoate + CO2 (R08648, EC 2.2.1.6). Catalysed by acetolactate synthase I/II/III large subunit: XFLM_10970; acetolactate synthase II small subunit: XFLM_10975.
(7) (S)-2-Aceto-2-hydroxybutanoate <=> (R)-3-Hydroxy-3-methyl-2-oxopentanoate (R05069, EC 1.1.1.86). Catalysed by ketol-acid reductoisomerase: XFLM_10965.
(8) (R)-3-Hydroxy-3-methyl-2-oxopentanoate => (R)-2,3-Dihydroxy-3-methylpentanoate. (R)-2,3-Dihydroxy-3-methylpentanoate + NADP+ <=> (R)-3-Hydroxy-3-methyl-2-oxopentanoate + NADPH + H+ (R05068, EC 1.1.1.86). Catalysed by ketol-acid reductoisomerase: XFLM_10965.
(9) (R)-2,3-Dihydroxy-3-methylpentanoate => (S)-3-Methyl-2-oxopentanoic acid. (R)-2,3-Dihydroxy-3-methylpentanoate <=> (S)-3-Methyl-2-oxopentanoic acid + H2O (R05070, EC 4.2.1.9). Catalysed by dihydroxy-acid dehydratase: XFLM_05630.
(10) (S)-3-Methyl-2-oxopentanoic acid <=> L-Isoleucine. L-Isoleucine + 2-Oxoglutarate <=> (S)-3-Methyl-2-oxopentanoic acid + L-Glutamate (R02199, EC 2.6.1.42). Catalysed by branched-chain amino acid aminotransferase: XFLM_09695.

Lysine biosynthesis, succinyl-DAP pathway, aspartate => lysine (module M00016, complete in this genome):
(1) L-Aspartate => 4-Phospho-L-aspartate. ATP + L-Aspartate <=> ADP + 4-Phospho-L-aspartate (R00480, EC 2.7.2.4). Catalysed by bifunctional aspartokinase / homoserine dehydrogenase 1: thrA (XFLM_00425); bifunctional diaminopimelate decarboxylase / aspartate kinase: XFLM_07435.
(2) 4-Phospho-L-aspartate => L-Aspartate 4-semialdehyde. L-Aspartate 4-semialdehyde + Orthophosphate + NADP+ <=> 4-Phospho-L-aspartate + NADPH + H+ (R02291, EC 1.2.1.11). Catalysed by aspartate-semialdehyde dehydrogenase: XFLM_08580.
(3) L-Aspartate 4-semialdehyde => (2S,4S)-4-Hydroxy-2,3,4,5-tetrahydrodipicolinate. L-Aspartate 4-semialdehyde + Pyruvate <=> (2S,4S)-4-Hydroxy-2,3,4,5-tetrahydrodipicolinate + H2O (R10147, EC 4.3.3.7). Catalysed by 4-hydroxy-tetrahydrodipicolinate synthase: XFLM_03025.
(4) (2S,4S)-4-Hydroxy-2,3,4,5-tetrahydrodipicolinate => 2,3,4,5-Tetrahydrodipicolinate. 2,3,4,5-Tetrahydrodipicolinate + NAD+ + H2O <=> (2S,4S)-4-Hydroxy-2,3,4,5-tetrahydrodipicolinate + NADH + H+ (R04198, EC 1.17.1.8). Catalysed by 4-hydroxy-tetrahydrodipicolinate reductase: XFLM_07380. Alternatively: 2,3,4,5-Tetrahydrodipicolinate + NADP+ + H2O <=> (2S,4S)-4-Hydroxy-2,3,4,5-tetrahydrodipicolinate + NADPH + H+ (R04199, EC 1.17.1.8). Catalysed by 4-hydroxy-tetrahydrodipicolinate reductase: XFLM_07380.
(5) 2,3,4,5-Tetrahydrodipicolinate => N-Succinyl-2-L-amino-6-oxoheptanedioate. Succinyl-CoA + 2,3,4,5-Tetrahydrodipicolinate + H2O <=> CoA + N-Succinyl-2-L-amino-6-oxoheptanedioate (R04365, EC 2.3.1.117). Catalysed by 2,3,4,5-tetrahydropyridine-2,6-dicarboxylate N-succinyltransferase: dapD (XFLM_05695).
(6) N-Succinyl-2-L-amino-6-oxoheptanedioate => N-Succinyl-LL-2,6-diaminoheptanedioate. N-Succinyl-LL-2,6-diaminoheptanedioate + 2-Oxoglutarate <=> N-Succinyl-2-L-amino-6-oxoheptanedioate + L-Glutamate (R04475, EC 2.6.1.17). Catalysed by acetylornithine/N-succinyldiaminopimelate aminotransferase: argD (XFLM_08830).
(7) N-Succinyl-LL-2,6-diaminoheptanedioate => LL-2,6-Diaminoheptanedioate. N-Succinyl-LL-2,6-diaminoheptanedioate + H2O <=> Succinate + LL-2,6-Diaminoheptanedioate (R02734, EC 3.5.1.18). Catalysed by succinyl-diaminopimelate desuccinylase: XFLM_05705.
(8) LL-2,6-Diaminoheptanedioate <=> meso-2,6-Diaminoheptanedioate (R02735, EC 5.1.1.7). Catalysed by diaminopimelate epimerase: dapF (XFLM_09085).
(9) meso-2,6-Diaminoheptanedioate => L-Lysine. meso-2,6-Diaminoheptanedioate <=> L-Lysine + CO2 (R00451, EC 4.1.1.20). Catalysed by bifunctional diaminopimelate decarboxylase / aspartate kinase: XFLM_07435.

Histidine biosynthesis, PRPP => histidine (module M00026, complete in this genome):
(1) 5-Phospho-alpha-D-ribose 1-diphosphate => 1-(5-Phospho-D-ribosyl)-ATP. 1-(5-Phospho-D-ribosyl)-ATP + Diphosphate <=> ATP + 5-Phospho-alpha-D-ribose 1-diphosphate (R01071, EC 2.4.2.17). Catalysed by ATP phosphoribosyltransferase: hisG (XFLM_00400).
(2) 1-(5-Phospho-D-ribosyl)-ATP => Phosphoribosyl-AMP. 1-(5-Phospho-D-ribosyl)-ATP + H2O <=> Phosphoribosyl-AMP + Diphosphate (R04035, EC 3.6.1.31). Catalysed by phosphoribosyl-AMP cyclohydrolase / phosphoribosyl-ATP pyrophosphohydrolase: XFLM_00365.
(3) Phosphoribosyl-AMP => 5-(5-Phospho-D-ribosylaminoformimino)-1-(5-phosphoribosyl)-imidazole-4-carboxamide. Phosphoribosyl-AMP + H2O <=> 5-(5-Phospho-D-ribosylaminoformimino)-1-(5-phosphoribosyl)-imidazole-4-carboxamide (R04037, EC 3.5.4.19). Catalysed by phosphoribosyl-AMP cyclohydrolase / phosphoribosyl-ATP pyrophosphohydrolase: XFLM_00365.
(4) 5-(5-Phospho-D-ribosylaminoformimino)-1-(5-phosphoribosyl)-imidazole-4-carboxamide <=> N-(5'-Phospho-D-1'-ribulosylformimino)-5-amino-1-(5''-phospho-D-ribosyl)-4-imidazolecarboxamide (R04640, EC 5.3.1.16). Catalysed by phosphoribosylformimino-5-aminoimidazole carboxamide ribotide isomerase: XFLM_00375.
(5) N-(5'-Phospho-D-1'-ribulosylformimino)-5-amino-1-(5''-phospho-D-ribosyl)-4-imidazolecarboxamide => D-erythro-1-(Imidazol-4-yl)glycerol 3-phosphate. N-(5'-Phospho-D-1'-ribulosylformimino)-5-amino-1-(5''-phospho-D-ribosyl)-4-imidazolecarboxamide + L-Glutamine <=> D-erythro-1-(Imidazol-4-yl)glycerol 3-phosphate + 1-(5'-Phosphoribosyl)-5-amino-4-imidazolecarboxamide + L-Glutamate (R04558, EC 4.3.2.10). Catalysed by imidazole glycerol-phosphate synthase subunit HisF: XFLM_00370; imidazole glycerol-phosphate synthase subunit HisH: hisH (XFLM_00380).
(6) D-erythro-1-(Imidazol-4-yl)glycerol 3-phosphate => 3-(Imidazol-4-yl)-2-oxopropyl phosphate. D-erythro-1-(Imidazol-4-yl)glycerol 3-phosphate <=> 3-(Imidazol-4-yl)-2-oxopropyl phosphate + H2O (R03457, EC 4.2.1.19). Catalysed by imidazoleglycerol-phosphate dehydratase / histidinol-phosphatase: XFLM_00385.
(7) 3-(Imidazol-4-yl)-2-oxopropyl phosphate => L-Histidinol phosphate. L-Histidinol phosphate + 2-Oxoglutarate <=> 3-(Imidazol-4-yl)-2-oxopropyl phosphate + L-Glutamate (R03243, EC 2.6.1.9). Catalysed by histidinol-phosphate aminotransferase: XFLM_00390.
(8) L-Histidinol phosphate => L-Histidinol. L-Histidinol phosphate + H2O <=> L-Histidinol + Orthophosphate (R03013, EC 3.1.3.15). Catalysed by imidazoleglycerol-phosphate dehydratase / histidinol-phosphatase: XFLM_00385.
(9) L-Histidinol => L-Histidinal. L-Histidinol + NAD+ <=> L-Histidinal + NADH + H+ (R03012, EC 1.1.1.23). Catalysed by histidinol dehydrogenase: hisD (XFLM_00395).
(10) L-Histidinal => L-Histidine. L-Histidinal + H2O + NAD+ <=> L-Histidine + NADH + H+ (R01163, EC 1.1.1.23). Catalysed by histidinol dehydrogenase: hisD.

Arginine biosynthesis, glutamate => acetylcitrulline => arginine (module M00845, complete in this genome):
(1) L-Glutamate => N-Acetyl-L-glutamate. Acetyl-CoA + L-Glutamate <=> CoA + N-Acetyl-L-glutamate (R00259, EC 2.3.1.1). Catalysed by bifunctional N-acetylglutamate synthase/kinase: XFLM_06840.
(2) N-Acetyl-L-glutamate => N-Acetyl-L-glutamate 5-phosphate. ATP + N-Acetyl-L-glutamate <=> ADP + N-Acetyl-L-glutamate 5-phosphate (R02649, EC 2.7.2.8). Catalysed by bifunctional N-acetylglutamate synthase/kinase: XFLM_06840.
(3) N-Acetyl-L-glutamate 5-phosphate => N-Acetyl-L-glutamate 5-semialdehyde. N-Acetyl-L-glutamate 5-semialdehyde + Orthophosphate + NADP+ <=> N-Acetyl-L-glutamate 5-phosphate + NADPH + H+ (R03443, EC 1.2.1.38). Catalysed by N-acetyl-gamma-glutamyl-phosphate reductase: argC (XFLM_06845).
(4) N-Acetyl-L-glutamate 5-semialdehyde => N-Acetylornithine. N-Acetylornithine + 2-Oxoglutarate <=> N-Acetyl-L-glutamate 5-semialdehyde + L-Glutamate (R02283, EC 2.6.1.11). Catalysed by acetylornithine/N-succinyldiaminopimelate aminotransferase: argD.
(5) N-Acetylornithine + Carbamoyl phosphate => N-Acetyl-L-citrulline. Carbamoyl phosphate + N-Acetylornithine <=> Orthophosphate + N-Acetyl-L-citrulline (R07245, EC 2.1.3.9). Catalysed by N-acetylornithine carbamoyltransferase: XFLM_06825.
(6) N-Acetyl-L-citrulline => L-Citrulline. N-Acetyl-L-citrulline + H2O <=> Acetate + L-Citrulline (R09107, EC 3.5.1.16). Catalysed by acetylornithine deacetylase: XFLM_06835.
(7) L-Citrulline + L-Aspartate => N-(L-Arginino)succinate. ATP + L-Citrulline + L-Aspartate <=> AMP + Diphosphate + N-(L-Arginino)succinate (R01954, EC 6.3.4.5). Catalysed by argininosuccinate synthase: XFLM_06830.
(8) N-(L-Arginino)succinate => L-Arginine + Fumarate. N-(L-Arginino)succinate <=> Fumarate + L-Arginine (R01086, EC 4.3.2.1). Catalysed by argininosuccinate lyase: XFLM_06850.

Tryptophan biosynthesis, chorismate => tryptophan (module M00023, complete in this genome):
(1) Chorismate => Anthranilate. Chorismate + Ammonia <=> Anthranilate + Pyruvate + H2O (R00985, EC 4.1.3.27). Catalysed by anthranilate synthase component I: XFLM_06140, XFLM_10100; anthranilate synthase component II: XFLM_06145, XFLM_10095. Alternatively: Chorismate + L-Glutamine <=> Anthranilate + Pyruvate + L-Glutamate (R00986, EC 4.1.3.27). Catalysed by anthranilate synthase component I: XFLM_06140, XFLM_10100; anthranilate synthase component II: XFLM_06145, XFLM_10095.
(2) Anthranilate => N-(5-Phospho-D-ribosyl)anthranilate. N-(5-Phospho-D-ribosyl)anthranilate + Diphosphate <=> Anthranilate + 5-Phospho-alpha-D-ribose 1-diphosphate (R01073, EC 2.4.2.18). Catalysed by anthranilate phosphoribosyltransferase: trpD (XFLM_06150).
(3) N-(5-Phospho-D-ribosyl)anthranilate <=> 1-(2-Carboxyphenylamino)-1-deoxy-D-ribulose 5-phosphate (R03509, EC 5.3.1.24). Catalysed by phosphoribosylanthranilate isomerase: XFLM_08595.
(4) 1-(2-Carboxyphenylamino)-1-deoxy-D-ribulose 5-phosphate => Indoleglycerol phosphate. 1-(2-Carboxyphenylamino)-1-deoxy-D-ribulose 5-phosphate <=> Indoleglycerol phosphate + CO2 + H2O (R03508, EC 4.1.1.48). Catalysed by indole-3-glycerol phosphate synthase: trpC (XFLM_06155).
(5) Indoleglycerol phosphate => L-Tryptophan. L-Serine + Indoleglycerol phosphate <=> L-Tryptophan + D-Glyceraldehyde 3-phosphate + H2O (R02722, EC 4.2.1.20). Catalysed by tryptophan synthase alpha chain: trpA (XFLM_08610); tryptophan synthase beta chain: XFLM_08605.

Glycolysis, core module involving three-carbon compounds (module M00002, complete in this genome):
(1) Glycerone phosphate <=> D-Glyceraldehyde 3-phosphate. D-Glyceraldehyde 3-phosphate <=> Glycerone phosphate (R01015, EC 5.3.1.1). Catalysed by triosephosphate isomerase (TIM): tpiA (XFLM_06580).
(2) D-Glyceraldehyde 3-phosphate <=> 3-Phospho-D-glyceroyl phosphate. D-Glyceraldehyde 3-phosphate + Orthophosphate + NAD+ <=> 3-Phospho-D-glyceroyl phosphate + NADH + H+ (R01061, EC 1.2.1.12). Catalysed by glyceraldehyde 3-phosphate dehydrogenase (phosphorylating): XFLM_02400.
(3) 3-Phospho-D-glyceroyl phosphate <=> 3-Phospho-D-glycerate. ATP + 3-Phospho-D-glycerate <=> ADP + 3-Phospho-D-glyceroyl phosphate (R01512, EC 2.7.2.3). Catalysed by phosphoglycerate kinase: pgk (XFLM_03690).
(4) 3-Phospho-D-glycerate <=> 2-Phospho-D-glycerate. 2-Phospho-D-glycerate <=> 3-Phospho-D-glycerate (R01518, EC 5.4.2.11). Catalysed by 2,3-bisphosphoglycerate-dependent phosphoglycerate mutase: gpmA (XFLM_10215).
(5) 2-Phospho-D-glycerate <=> Phosphoenolpyruvate. 2-Phospho-D-glycerate <=> Phosphoenolpyruvate + H2O (R00658, EC 4.2.1.11). Catalysed by enolase 1/2/3: eno (XFLM_08195).
(6) Phosphoenolpyruvate => Pyruvate. ATP + Pyruvate <=> ADP + Phosphoenolpyruvate (R00200, EC 2.7.1.40). Catalysed by pyruvate kinase: XFLM_03685.

Threonine biosynthesis, aspartate => homoserine => threonine (module M00018, complete in this genome):
(1) L-Aspartate => 4-Phospho-L-aspartate. Reaction R00480 (thrA, XFLM_07435), as in step 1 of module M00016.
(2) 4-Phospho-L-aspartate => L-Aspartate 4-semialdehyde. Reaction R02291 (XFLM_08580), as in step 2 of module M00016.
(3) L-Aspartate 4-semialdehyde => L-Homoserine. L-Homoserine + NAD+ <=> L-Aspartate 4-semialdehyde + NADH + H+ (R01773, EC 1.1.1.3). Catalysed by bifunctional aspartokinase / homoserine dehydrogenase 1: thrA. Alternatively: L-Homoserine + NADP+ <=> L-Aspartate 4-semialdehyde + NADPH + H+ (R01775, EC 1.1.1.3). Catalysed by bifunctional aspartokinase / homoserine dehydrogenase 1: thrA.
(4) L-Homoserine => O-Phospho-L-homoserine. ATP + L-Homoserine <=> ADP + O-Phospho-L-homoserine (R01771, EC 2.7.1.39). Catalysed by homoserine kinase: XFLM_00420.
(5) O-Phospho-L-homoserine => L-Threonine. O-Phospho-L-homoserine + H2O <=> L-Threonine + Orthophosphate (R01466, EC 4.2.3.1). Catalysed by threonine synthase: XFLM_00415.

Citrate cycle, first carbon oxidation, oxaloacetate => 2-oxoglutarate (module M00010, complete in this genome):
(1) Oxaloacetate + Acetyl-CoA => Citrate. Citrate + CoA <=> Acetyl-CoA + H2O + Oxaloacetate (R00351, EC 2.3.3.1). Catalysed by citrate synthase: gltA (XFLM_09345).
(2) Citrate => Isocitrate. Citrate <=> cis-Aconitate + H2O (R01325, EC 4.2.1.3). Catalysed by aconitate hydratase: XFLM_06495; aconitate hydratase 2 / 2-methylisocitrate dehydratase: XFLM_06510. Then: Isocitrate <=> cis-Aconitate + H2O (R01900, EC 4.2.1.3). Catalysed by aconitate hydratase: XFLM_06495; aconitate hydratase 2 / 2-methylisocitrate dehydratase: XFLM_06510. Alternatively: Citrate <=> Isocitrate (R01324, EC 4.2.1.3). Catalysed by aconitate hydratase: XFLM_06495; aconitate hydratase 2 / 2-methylisocitrate dehydratase: XFLM_06510.
(3) Isocitrate => 2-Oxoglutarate. Isocitrate + NADP+ <=> Oxalosuccinate + NADPH + H+ (R01899, EC 1.1.1.42). Catalysed by isocitrate dehydrogenase: XFLM_04785. Then: Oxalosuccinate <=> 2-Oxoglutarate + CO2 (R00268, EC 1.1.1.42). Catalysed by isocitrate dehydrogenase: XFLM_04785. Alternatively: Isocitrate + NADP+ <=> 2-Oxoglutarate + CO2 + NADPH + H+ (R00267, EC 1.1.1.42). Catalysed by isocitrate dehydrogenase: XFLM_04785. Alternatively: Isocitrate + NAD+ <=> 2-Oxoglutarate + CO2 + NADH + H+ (R00709, EC 1.1.1.41). Catalysed by isocitrate dehydrogenase (NAD+): XFLM_04360.

Phenylalanine biosynthesis, chorismate => phenylpyruvate => phenylalanine (module M00024, complete in this genome):
(1) Chorismate <=> Prephenate (R01715, EC 5.4.99.5). Catalysed by chorismate mutase: XFLM_07540; chorismate mutase / prephenate dehydratase: XFLM_00905.
(2) Prephenate => Phenylpyruvate. Prephenate <=> Phenylpyruvate + H2O + CO2 (R01373, EC 4.2.1.51). Catalysed by chorismate mutase / prephenate dehydratase: XFLM_00905.
(3) Phenylpyruvate => L-Phenylalanine. L-Phenylalanine + 2-Oxoglutarate <=> Phenylpyruvate + L-Glutamate (R00694, EC 2.6.1.57, 2.6.1.9). Catalysed by histidinol-phosphate aminotransferase: XFLM_00390; aromatic-amino-acid transaminase: XFLM_05365.

Tyrosine biosynthesis, chorismate => HPP => tyrosine (module M00025, complete in this genome):
(1) Chorismate => Prephenate. Reaction R01715 (XFLM_07540, XFLM_00905), as in step 1 of module M00024.
(2) Prephenate => 3-(4-Hydroxyphenyl)pyruvate. Prephenate + NAD+ <=> 3-(4-Hydroxyphenyl)pyruvate + CO2 + NADH + H+ (R01728, EC 1.3.1.12). Catalysed by prephenate dehydrogenase: XFLM_00965.
(3) 3-(4-Hydroxyphenyl)pyruvate => L-Tyrosine. L-Tyrosine + 2-Oxoglutarate <=> 3-(4-Hydroxyphenyl)pyruvate + L-Glutamate (R00734, EC 2.6.1.57, 2.6.1.9). Catalysed by histidinol-phosphate aminotransferase: XFLM_00390; aromatic-amino-acid transaminase: XFLM_05365.

Proline biosynthesis, glutamate => proline (module M00015, complete in this genome):
(1) L-Glutamate => L-Glutamyl 5-phosphate. ATP + L-Glutamate <=> ADP + L-Glutamyl 5-phosphate (R00239, EC 2.7.2.11). Catalysed by glutamate 5-kinase: XFLM_06855.
(2) L-Glutamyl 5-phosphate => L-Glutamate 5-semialdehyde. L-Glutamate 5-semialdehyde + Orthophosphate + NADP+ <=> L-Glutamyl 5-phosphate + NADPH + H+ (R03313, EC 1.2.1.41). Catalysed by glutamate-5-semialdehyde dehydrogenase: proA (XFLM_06860).
(3) L-Glutamate 5-semialdehyde => (S)-1-Pyrroline-5-carboxylate. L-Glutamate 5-semialdehyde <=> (S)-1-Pyrroline-5-carboxylate + H2O (R03314). Non-enzymatic.
(4) (S)-1-Pyrroline-5-carboxylate => L-Proline. L-Proline + NADP+ <=> (S)-1-Pyrroline-5-carboxylate + NADPH + H+ (R01251, EC 1.5.1.2). Catalysed by pyrroline-5-carboxylate reductase: XFLM_04835.

Shikimate pathway, phosphoenolpyruvate + erythrose-4P => chorismate (module M00022, partly present):
(1) Phosphoenolpyruvate + D-Erythrose 4-phosphate => 2-Dehydro-3-deoxy-D-arabino-heptonate 7-phosphate. Phosphoenolpyruvate + D-Erythrose 4-phosphate + H2O <=> 2-Dehydro-3-deoxy-D-arabino-heptonate 7-phosphate + Orthophosphate (R01826, EC 2.5.1.54). Catalysed by 3-deoxy-7-phosphoheptulonate synthase: XFLM_05320.
(2) 2-Dehydro-3-deoxy-D-arabino-heptonate 7-phosphate => 3-Dehydroquinate. 2-Dehydro-3-deoxy-D-arabino-heptonate 7-phosphate <=> 3-Dehydroquinate + Orthophosphate (R03083, EC 4.2.3.4). Catalysed by 3-dehydroquinate synthase: aroB (XFLM_08400).
(3) 3-Dehydroquinate => 3-Dehydroshikimate. 3-Dehydroquinate <=> 3-Dehydroshikimate + H2O (R03084, EC 4.2.1.10). Catalysed by 3-dehydroquinate dehydratase II: XFLM_05415.
(4) 3-Dehydroshikimate => Shikimate. Shikimate + NADP+ <=> 3-Dehydroshikimate + NADPH + H+ (R02413, EC 1.1.1.25). Catalysed by shikimate dehydrogenase: aroE (XFLM_01870).
(5) Shikimate => Shikimate 3-phosphate. ATP + Shikimate <=> ADP + Shikimate 3-phosphate (R02412, EC 2.7.1.71). Catalysed by shikimate kinase: aroK (XFLM_08405).
(6) Shikimate 3-phosphate => 5-O-(1-Carboxyvinyl)-3-phosphoshikimate. Phosphoenolpyruvate + Shikimate 3-phosphate <=> Orthophosphate + 5-O-(1-Carboxyvinyl)-3-phosphoshikimate (R03460, EC 2.5.1.19). Catalysed by 3-phosphoshikimate 1-carboxyvinyltransferase: XFLM_00895.
(7) 5-O-(1-Carboxyvinyl)-3-phosphoshikimate => Chorismate. Reaction R01714. No gene is listed for this step.

Pentose phosphate pathway, non-oxidative phase, fructose-6P => ribose-5P (module M00007, partly present):
(1) D-Fructose 6-phosphate + D-Glyceraldehyde 3-phosphate <=> D-Erythrose 4-phosphate + D-Xylulose 5-phosphate (R01067, EC 2.2.1.1). Catalysed by transketolase: XFLM_10000.
(2) D-Erythrose 4-phosphate + D-Fructose 6-phosphate <=> Sedoheptulose 7-phosphate + D-Glyceraldehyde 3-phosphate. Reaction R08575. No gene is listed for this step.
(3) Sedoheptulose 7-phosphate + D-Glyceraldehyde 3-phosphate <=> D-Ribose 5-phosphate + D-Xylulose 5-phosphate (R01641, EC 2.2.1.1). Catalysed by transketolase: XFLM_10000.
(4) D-Xylulose 5-phosphate <=> D-Ribulose 5-phosphate. D-Ribulose 5-phosphate <=> D-Xylulose 5-phosphate (R01529, EC 5.1.3.1). Catalysed by ribulose-phosphate 3-epimerase: XFLM_06135.
(5) D-Ribulose 5-phosphate <=> D-Ribose 5-phosphate. Reaction R01056. No gene is listed for this step.

Isoleucine biosynthesis, pyruvate => 2-oxobutanoate (module M00535, partly present):
(1) Pyruvate => (R)-2-Methylmalate. Reaction R07399. No gene is listed for this step.
(2) (R)-2-Methylmalate => 2-Methylmaleate. (R)-2-Methylmalate <=> 2-Methylmaleate + H2O (R03896, EC 4.2.1.35). Catalysed by 3-isopropylmalate/(R)-2-methylmalate dehydratase large subunit: XFLM_01140; 3-isopropylmalate/(R)-2-methylmalate dehydratase small subunit: leuD (XFLM_01135).
(3) 2-Methylmaleate => D-erythro-3-Methylmalate. 2-Methylmaleate + H2O <=> D-erythro-3-Methylmalate (R03898, EC 4.2.1.35). Catalysed by 3-isopropylmalate/(R)-2-methylmalate dehydratase large subunit: XFLM_01140; 3-isopropylmalate/(R)-2-methylmalate dehydratase small subunit: leuD.
(4) D-erythro-3-Methylmalate => 2-Oxobutanoate. 2-Oxobutanoate + CO2 + NADH + H+ <=> D-erythro-3-Methylmalate + NAD+ (R00994, EC 1.1.1.85). Catalysed by 3-isopropylmalate dehydrogenase: XFLM_01130.

Serine biosynthesis, glycerate-3P => serine (module M00020, partly present):
(1) 3-Phospho-D-glycerate <=> 3-Phosphonooxypyruvate. 3-Phospho-D-glycerate + NAD+ <=> 3-Phosphonooxypyruvate + NADH + H+ (R01513, EC 1.1.1.95). Catalysed by D-3-phosphoglycerate dehydrogenase / 2-oxoglutarate reductase: XFLM_00335.
(2) 3-Phosphonooxypyruvate <=> O-Phospho-L-serine. O-Phospho-L-serine + 2-Oxoglutarate <=> 3-Phosphonooxypyruvate + L-Glutamate (R04173, EC 2.6.1.52). Catalysed by phosphoserine aminotransferase: XFLM_00910.
(3) O-Phospho-L-serine => L-Serine. Reaction R00582. No gene is listed for this step.

Further reactions:
- L-Homoserine => O-Succinyl-L-homoserine. Succinyl-CoA + L-Homoserine <=> CoA + O-Succinyl-L-homoserine (R01777, EC 2.3.1.46). Catalysed by homoserine O-acetyltransferase/O-succinyltransferase: metX (XFLM_01625), XFLM_03505.
- L-Threonine => 2-Oxobutanoate. L-Threonine <=> 2-Oxobutanoate + Ammonia (R00996, EC 4.3.1.19). Catalysed by threonine dehydratase: XFLM_10980.
- L-Methionine => S-Adenosyl-L-methionine. Orthophosphate + Diphosphate + S-Adenosyl-L-methionine <=> ATP + L-Methionine + H2O (R00177, EC 2.5.1.6). Catalysed by S-adenosylmethionine synthetase: XFLM_02675.
- N-Acetylornithine => L-Ornithine. N-Acetylornithine + H2O <=> Acetate + L-Ornithine (R00669, EC 3.5.1.16). Catalysed by acetylornithine deacetylase: XFLM_06835.
- L-Arginine => L-Ornithine + Urea. L-Arginine + H2O <=> L-Ornithine + Urea (R00551, EC 3.5.3.1). Catalysed by arginase: XFLM_08030.
- D-Fructose 6-phosphate <=> D-Fructose 1,6-bisphosphate. ATP + D-Fructose 6-phosphate <=> ADP + D-Fructose 1,6-bisphosphate (R00756, EC 2.7.1.11). Catalysed by ATP-dependent phosphofructokinase / diphosphate-dependent phosphofructokinase: XFLM_06420.
- D-Fructose 1,6-bisphosphate <=> D-Glyceraldehyde 3-phosphate. D-Fructose 1,6-bisphosphate <=> Glycerone phosphate + D-Glyceraldehyde 3-phosphate (R01068, EC 4.1.2.13). Catalysed by fructose-bisphosphate aldolase, class I: XFLM_03680.
- Prephenate => L-Arogenate. Oxaloacetate + L-Arogenate <=> L-Aspartate + Prephenate (R01731, EC 2.6.1.57). Catalysed by aromatic-amino-acid transaminase: XFLM_05365.
- L-Arogenate => L-Phenylalanine. L-Arogenate <=> L-Phenylalanine + H2O + CO2 (R00691, EC 4.2.1.51). Catalysed by chorismate mutase / prephenate dehydratase: XFLM_00905.
- O-Acetyl-L-serine + Hydrogen sulfide => L-Cysteine. O-Acetyl-L-serine + Hydrogen sulfide <=> L-Cysteine + Acetate (R00897, EC 2.5.1.47). Catalysed by cysteine synthase: XFLM_05760.
- L-Serine + L-Homocysteine => L-Cystathionine. L-Serine + L-Homocysteine <=> L-Cystathionine + H2O (R01290, EC 4.2.1.22). Catalysed by cystathionine beta-synthase: XFLM_01955.
- D-Ribose 5-phosphate => 5-Phospho-alpha-D-ribose 1-diphosphate. ATP + D-Ribose 5-phosphate <=> AMP + 5-Phospho-alpha-D-ribose 1-diphosphate (R01049, EC 2.7.6.1). Catalysed by ribose-phosphate pyrophosphokinase: XFLM_04575.
- 3-Methyl-2-oxobutanoic acid => alpha-Isopropylmalate. alpha-Isopropylmalate + CoA <=> Acetyl-CoA + 3-Methyl-2-oxobutanoic acid + H2O (R01213, EC 2.3.3.13). Catalysed by 2-isopropylmalate synthase: XFLM_10985.
- alpha-Isopropylmalate => (2R,3S)-3-Isopropylmalate. (2R,3S)-3-Isopropylmalate <=> alpha-Isopropylmalate (R10170, EC 4.2.1.33). Catalysed by 3-isopropylmalate/(R)-2-methylmalate dehydratase large subunit: XFLM_01140; 3-isopropylmalate/(R)-2-methylmalate dehydratase small subunit: leuD.
- (2R,3S)-3-Isopropylmalate => 4-Methyl-2-oxopentanoate. (2R,3S)-3-Isopropylmalate + NAD+ <=> 4-Methyl-2-oxopentanoate + CO2 + NADH + H+ (R10052, EC 1.1.1.85). Catalysed by 3-isopropylmalate dehydrogenase: XFLM_01130.
- L-Aspartate => L-Asparagine. ATP + L-Aspartate + L-Glutamine + H2O <=> AMP + Diphosphate + L-Asparagine + L-Glutamate (R00578, EC 6.3.5.4). Catalysed by asparagine synthase (glutamine-hydrolysing): asnB (XFLM_05715).
- L-Glutamate => L-Glutamine. ATP + L-Glutamate + Ammonia <=> ADP + Orthophosphate + L-Glutamine (R00253, EC 6.3.1.2). Catalysed by glutamine synthetase: XFLM_10855.
- L-Glutamine => L-Glutamate. 2 L-Glutamate + NADP+ <=> L-Glutamine + 2-Oxoglutarate + NADPH + H+ (R00114, EC 1.4.1.13). Catalysed by glutamate synthase (NADPH) large chain: gltB (XFLM_04830); glutamate synthase (NADPH) small chain: gltD (XFLM_04825).
- Glycine <=> L-Serine. 5,10-Methylenetetrahydrofolate + Glycine + H2O <=> Tetrahydrofolate + L-Serine (R00945, EC 2.1.2.1). Catalysed by glycine hydroxymethyltransferase: glyA (XFLM_03115).
- L-Serine => Pyruvate. L-Serine <=> Pyruvate + Ammonia (R00220, EC 4.3.1.19). Catalysed by threonine dehydratase: XFLM_10980.
- 2-Oxoglutarate <=> L-Glutamate. L-Alanine + 2-Oxoglutarate <=> Pyruvate + L-Glutamate (R00258, EC 2.6.1.2). Catalysed by alanine-synthesizing transaminase: XFLM_01220.
- (S)-1-Pyrroline-5-carboxylate => L-Proline. L-Proline + NAD+ <=> (S)-1-Pyrroline-5-carboxylate + NADH + H+ (R01248, EC 1.5.1.2). Catalysed by pyrroline-5-carboxylate reductase: XFLM_04835.
- O-Phospho-L-serine => L-Cysteine. O-Phospho-L-serine + Hydrogen sulfide <=> L-Cysteine + Orthophosphate (R07274, EC 2.5.1.47). Catalysed by cysteine synthase: XFLM_05760.
- L-Histidinol => L-Histidine. L-Histidinol + 2 NAD+ + H2O <=> L-Histidine + 2 NADH + 2 H+ (R01158, EC 1.1.1.23). Catalysed by histidinol dehydrogenase: hisD.
- L-Leucine <=> 4-Methyl-2-oxopentanoate. L-Leucine + 2-Oxoglutarate <=> 4-Methyl-2-oxopentanoate + L-Glutamate (R01090, EC 2.6.1.42). Catalysed by branched-chain amino acid aminotransferase: XFLM_09695.

Modules complete in this genome:
- Valine/isoleucine biosynthesis, pyruvate => valine / 2-oxobutanoate => isoleucine (M00019)
- Tryptophan biosynthesis, chorismate => tryptophan (M00023)
- Phenylalanine biosynthesis, chorismate => phenylpyruvate => phenylalanine (M00024)
- Tyrosine biosynthesis, chorismate => HPP => tyrosine (M00025)
- Histidine biosynthesis, PRPP => histidine (M00026)
- Ornithine biosynthesis, glutamate => ornithine (M00028)
- Citrate cycle, first carbon oxidation, oxaloacetate => 2-oxoglutarate (M00010)
- Glycolysis, core module involving three-carbon compounds (M00002)
- PRPP biosynthesis, ribose-5P => PRPP (M00005)
- Proline biosynthesis, glutamate => proline (M00015)
- Lysine biosynthesis, succinyl-DAP pathway, aspartate => lysine (M00016)
- Threonine biosynthesis, aspartate => homoserine => threonine (M00018)
- Isoleucine biosynthesis, threonine => 2-oxobutanoate => isoleucine (M00570)
- Leucine biosynthesis, 2-oxoisovalerate => 2-oxoisocaproate (M00432)
- Arginine biosynthesis, glutamate => acetylcitrulline => arginine (M00845)
